One subsystem of EMBL GEMs Massilioclostridium coli Marseille P2976, a genome-scale metabolic model of Massilioclostridium coli Marseille P2976: 72 reactions and 53 genes.
The model file names no subsystems; reactions are grouped by the subsystem or pathway that their identifiers have in BiGG, VMH, KEGG or MetaCyc, so a group may be only a fragment of its pathway.

reaction | equation | compartment | EC | gene rule | PMID
4-aminobenzoate synthase | 4-amino-4-deoxychorismate → 4-Aminobenzoate + H+ + Pyruvate | cytosol | 4.1.3.38 | WP_083256472.1 | -
1-deoxy-D-xylulose 5-phosphate synthase | Glyceraldehyde 3-phosphate + H+ + Pyruvate → CO2 + 1-deoxy-D-xylulose 5-phosphate | cytosol | 2.2.1.7 | WP_069988994.1 | -
1-deoxy-D-xylulose reductoisomerase | 1-deoxy-D-xylulose 5-phosphate + H+ + NADPH → 2-C-methyl-D-erythritol 4-phosphate + NADP+ | cytosol | 1.1.1.267 | WP_069989025.1 | -
2-C-methyl-D-erythritol 4-phosphate cytidylyltransferase | 2-C-methyl-D-erythritol 4-phosphate + CTP + H+ → 4-(cytidine 5'-diphospho)-2-C-methyl-D-erythritol + Diphosphate | cytosol | 2.7.7.60 | WP_069987245.1 | -
4-(cytidine 5'-diphospho)-2-C-methyl-D-erythritol kinase | 4-(cytidine 5'-diphospho)-2-C-methyl-D-erythritol + ATP → 2-phospho-4-(cytidine 5'-diphospho)-2-C-methyl-D-erythritol + ADP + H+ | cytosol | 2.7.1.148 | WP_069987229.1 | -
2-C-methyl-D-erythritol 2,4-cyclodiphosphate synthase | 2-phospho-4-(cytidine 5'-diphospho)-2-C-methyl-D-erythritol → 2-C-methyl-D-erythritol 2,4-cyclodiphosphate + CMP | cytosol | 4.6.1.12 | WP_069987244.1 | -
2C-methyl-D-erythritol 2,4 cyclodiphosphate dehydratase | 2-C-methyl-D-erythritol 2,4-cyclodiphosphate + NADH → 1-hydroxy-2-methyl-2-(E)-butenyl 4-diphosphate + H2O + NAD+ | cytosol | - | WP_069989023.1 | -
1-hydroxy-2-methyl-2-(E)-butenyl 4-diphosphate reductase (dmpp) | H+ + 1-hydroxy-2-methyl-2-(E)-butenyl 4-diphosphate + NADH → Dimethylallyl diphosphate + H2O + NAD+ | cytosol | 1.17.1.2 | WP_069988249.1 | -
Dimethylallyltranstransferase | Dimethylallyl diphosphate + Isopentenyl diphosphate → Geranyl diphosphate + Diphosphate | cytosol | 2.5.1.1 | WP_069988996.1 | -
Geranyltranstransferase | Geranyl diphosphate + Isopentenyl diphosphate → Farnesyl diphosphate + Diphosphate | cytosol | 2.5.1.10 | WP_069988996.1 | -
Octaprenyl pyrophosphate synthase | Farnesyl diphosphate + 5 Isopentenyl diphosphate → All-trans-Octaprenyl diphosphate + 5 Diphosphate | cytosol | 2.5.1.90 | - | -
1,4-dihydroxy-2-naphthoate octaprenyltransferase | 1,4-Dihydroxy-2-naphthoate + H+ + All-trans-Octaprenyl diphosphate → 2-Demethylmenaquinol 8 + CO2 + Diphosphate | cytosol | 2.5.1.74 | - | -
S-adenosylmethione:2-demthylmenaquinole methyltransferase (menaquinone 8) | 2-Demethylmenaquinol 8 + S-Adenosyl-L-methionine → S-Adenosyl-L-homocysteine + H+ + Menaquinol 8 | cytosol | 2.1.1.163 | WP_069988179.1 | -
Undecaprenyl diphosphate synthase | Farnesyl diphosphate + 8 Isopentenyl diphosphate → 8 Diphosphate + Undecaprenyl diphosphate | cytosol | 2.5.1, 2.5.1.31, 2.5.1. | WP_069989027.1 | -
Isopentenyl-diphosphate D-isomerase | Isopentenyl diphosphate ⇌ Dimethylallyl diphosphate | cytosol | 5.3.3.2 | WP_069987083.1 | -
1-hydroxy-2-methyl-2-(E)-butenyl 4-diphosphate reductase (ipdp) | H+ + 1-hydroxy-2-methyl-2-(E)-butenyl 4-diphosphate + NADH → H2O + Isopentenyl diphosphate + NAD+ | cytosol | 1.17.1.2 | WP_069988249.1 | -
Pyridoxine 5'-phosphate synthase | 1-deoxy-D-xylulose 5-phosphate + NAD+ + O-Phospho-4-hydroxy-L-threonine → CO2 + H+ + 2 H2O + NADH + Pyridoxine 5'-phosphate + Phosphate | cytosol | - | - | -
Pyridoxine 5'-phosphate oxidase | O2 + Pyridoxine 5'-phosphate → Hydrogen peroxide + Pyridoxal 5'-phosphate | cytosol | 1.4.3.5 | WP_069986896.1 | -
D-alanine transaminase | D-Alanine + Pyridoxal 5'-phosphate → Pyridoxamine 5'-phosphate + Pyruvate | cytosol | - | WP_069988504.1 | -
Pyridoxamine 5'-phosphate oxidase | H2O + O2 + Pyridoxamine 5'-phosphate → Hydrogen peroxide + Ammonium + Pyridoxal 5'-phosphate | cytosol | 1.4.3.5 | WP_069986896.1 | -
Alanine transaminase | L-Alanine + Pyridoxal 5'-phosphate → Pyridoxamine 5'-phosphate + Pyruvate | cytosol | - | WP_069988504.1 | -
Pyridoxine 5-phosphate phosphatase | H2O + Pyridoxine 5'-phosphate → Phosphate + Pyridoxine | cytosol | 3.1.3.74 | WP_069986891.1 | -
Thiazole phosphate synthesis | ATP + L-Cysteine + 1-deoxy-D-xylulose 5-phosphate + L-Tyrosine → 4-Methyl-5-(2-phosphoethyl)-thiazole + L-Alanine + AMP + CO2 + H+ + H2O + Diphosphate + 4-Hydroxy-benzyl alcohol | cytosol | - | WP_069988935.1 or (WP_069987458.1 and WP_069988002.1) | -
Thiamine-phosphate diphosphorylase | 2-Methyl-4-amino-5-hydroxymethylpyrimidine diphosphate + 4-Methyl-5-(2-phosphoethyl)-thiazole + H+ → Diphosphate + Thiamin monophosphate | cytosol | 2.5.1.3 | WP_069987312.1 or WP_069987313.1 | -
Thiamine-phosphate kinase | ATP + Thiamin monophosphate → ADP + Thiamine diphosphate | cytosol | 2.7.4.16 | - | -
Acidphosphatase | 2 H2O + Thiamine diphosphate → H+ + 2 Phosphate + Thiamin | cytosol | 3.1.3.2 | - | -
4-amino-2-methyl-5-phosphomethylpyrimidine synthetase | 5-amino-1-(5-phospho-D-ribosyl)imidazole + H2O + NAD+ → 4-Amino-2-methyl-5-phosphomethylpyrimidine + 2 Formate + 3 H+ + NADH | cytosol | - | WP_069989491.1 | -
Phosphomethylpyrimidine kinase | 4-Amino-2-methyl-5-phosphomethylpyrimidine + ATP → 2-Methyl-4-amino-5-hydroxymethylpyrimidine diphosphate + ADP | cytosol | 2.7.4.7 | WP_069987312.1 or WP_069988130.1 | -
L-aspartate oxidase | L-Aspartate + Ubiquinone-8 → H+ + Iminoaspartate + Ubiquinol-8 | cytosol | - | WP_069987036.1 | -
Quinolinate synthase | Dihydroxyacetone phosphate + Iminoaspartate → 2 H2O + Phosphate + Quinolinate | cytosol | 2.5.1.72 | WP_069989078.1 | -
Nicotinate-nucleotide diphosphorylase (carboxylating) | 2 H+ + 5-Phospho-alpha-D-ribose 1-diphosphate + Quinolinate → CO2 + Nicotinate D-ribonucleotide + Diphosphate | cytosol | 2.4.2.19 | WP_069987034.1 | -
L-aspartate oxidase | L-Aspartate + Menaquinone 8 → H+ + Iminoaspartate + Menaquinol 8 | cytosol | - | WP_069987036.1 | -
L-aspartate oxidase | L-Aspartate + Fumarate → H+ + Iminoaspartate + Succinate | cytosol | 1.5.99 | WP_069987036.1 | -
L-aspartate oxidase | L-Aspartate + O2 → H+ + Hydrogen peroxide + Iminoaspartate | cytosol | 1.4.3.16 | WP_069987036.1 | -
Biotin synthase | Dethiobiotin + 2 Sulfur ⇌ Biotin + Hydrogen sulfide | cytosol | 2.8.1.6 | WP_069986876.1 or WP_069988934.1 | -
Dihydrofolate synthase | ATP + Dihydropteroate + L-Glutamate → ADP + 7,8-Dihydrofolate + H+ + Phosphate | cytosol | 6.3.2.17 | WP_069989097.1 | -
Dihydrofolate reductase | 7,8-Dihydrofolate + H+ + NADPH ⇌ NADP+ + 5,6,7,8-Tetrahydrofolate | cytosol | 1.5.1.3 | WP_069987535.1 | -
1,4-dihydroxy-2-napthoyl-CoA synthase | H+ + O-Succinylbenzoyl-CoA → 1,4-dihydroxy-2-napthoyl-CoA + H2O | cytosol | - | - | -
1,4-dihydroxy-2-napthoyl-CoA thioesterase | 1,4-dihydroxy-2-napthoyl-CoA + H2O → CoA + 1,4-Dihydroxy-2-naphthoate + H+ | cytosol | - | WP_069988159.1 | -
Erythrose 4-phosphate dehydrogenase | D-Erythrose 4-phosphate + H2O + NAD+ ⇌ 4-Phospho-D-erythronate + 2 H+ + NADH | cytosol | 1.2.1.72 | WP_069987490.1 | -
Erythronate 4-phosphate (4per) dehydrogenase | 4-Phospho-D-erythronate + NAD+ ⇌ H+ + NADH + 2-Oxo-3-hydroxy-4-phosphobutanoate | cytosol | 1.1.1.290 | - | -
O-Phospho-4-hydroxy-L-threonine:2-oxoglutarate aminotransferase | L-Glutamate + 2-Oxo-3-hydroxy-4-phosphobutanoate ⇌ 2-Oxoglutarate + O-Phospho-4-hydroxy-L-threonine | cytosol | 2.6.1.52 | WP_069987077.1 | -
4-Hydroxy-L-threonine synthase | H2O + O-Phospho-4-hydroxy-L-threonine → 4-Hydroxy-L-threonine + Phosphate | cytosol | 4.2.3.1 | WP_069989073.1 | -
4-Hydroxy-L-threonine kinase | 4-Hydroxy-L-threonine + ATP → ADP + H+ + O-Phospho-4-hydroxy-L-threonine | cytosol | 2.7.1 | - | -
Glutathione oxidoreductase | Oxidized glutathione + H+ + NADPH ⇌ 2 Reduced glutathione + NADP+ | cytosol | 1.8.1.7 | - | -
GTP cyclohydrolase I | GTP + H2O → 2-Amino-4-hydroxy-6-(erythro-1,2,3-trihydroxypropyl)dihydropteridine triphosphate + Formate + H+ | cytosol | 3.5.4.16 | - | -
Dihydroneopterin triphosphate pyrophosphatase | 2-Amino-4-hydroxy-6-(erythro-1,2,3-trihydroxypropyl)dihydropteridine triphosphate + H2O → Dihydroneopterin monophosphate + H+ + Diphosphate | cytosol | 3.6.1.67 | WP_069988525.1 or WP_083256314.1 | -
Dihydroneopterin monophosphate dephosphorylase | Dihydroneopterin monophosphate + H2O → Dihydroneopterin + Phosphate | cytosol | 3.6.1.- | WP_083256314.1 | -
GTP diphosphokinase | ATP + GTP → AMP + Guanosine 3'-diphosphate 5'-triphosphate + H+ | cytosol | 2.7.6.5 | WP_069987115.1 | -
Guanosine-5'-triphosphate,3'-diphosphate diphosphatase | Guanosine 3'-diphosphate 5'-triphosphate + H2O → H+ + Phosphate + Guanosine 3',5'-bis(diphosphate) | cytosol | 3.6.1.40 | WP_069988083.1 | -
Guanosine-3',5'-bis(diphosphate) 3'-diphosphatase | H2O + Guanosine 3',5'-bis(diphosphate) → GDP + Diphosphate | cytosol | 3.1.7.2 | - | -
Hydroxyethylthiazole kinase | 4-Methyl-5-(2-hydroxyethyl)-thiazole + ATP → 4-Methyl-5-(2-phosphoethyl)-thiazole + ADP + H+ | cytosol | 2.7.1.50 | WP_069987314.1 | -
Hydroxymethylpyrimidine kinase (ATP) | 4-Amino-5-hydroxymethyl-2-methylpyrimidine + ATP → 4-Amino-2-methyl-5-phosphomethylpyrimidine + ADP + H+ | cytosol | 2.7.1.49 | WP_069987089.1 or WP_069987312.1 or WP_069988130.1 | -
NAD diphosphatase | H2O + NAD+ → AMP + 2 H+ + NMN | cytosol | 3.6.1.9 | WP_069988718.1 | -
Nicotinamide-nucleotide adenylyltransferase | ATP + H+ + NMN → NAD+ + Diphosphate | cytosol | 2.7.7.18 | WP_069987211.1 | -
NAD kinase | ATP + NAD+ → ADP + H+ + NADP+ | cytosol | 2.7.1.23 | WP_069988992.1 | -
NAD nucleosidase | H2O + NAD+ → ADPribose + H+ + Nicotinamide | cytosol | 3.5.1.- | - | -
Nicotinamidase | H2O + Nicotinamide → Nicotinate + Ammonium | cytosol | 3.5.1.19 | WP_069989349.1 | -
NAD synthase (nh3) | ATP + Deamino-NAD+ + Ammonium → AMP + H+ + NAD+ + Diphosphate | cytosol | 6.3.1.5 | WP_069987346.1 | -
Pantothenate kinase | ATP + (R)-Pantothenate → D-4'-Phosphopantothenate + ADP + H+ | cytosol | 2.7.1.33 | WP_069988357.1 | -
Phosphopantothenate-cysteine ligase | D-4'-Phosphopantothenate + CTP + L-Cysteine → N-((R)-4-Phosphopantothenoyl)-L-cysteine + CMP + H+ + Diphosphate | cytosol | 6.3.2.5 | WP_069988790.1 | -
Phosphopantothenoylcysteine decarboxylase | N-((R)-4-Phosphopantothenoyl)-L-cysteine + H+ → CO2 + Pantetheine 4'-phosphate | cytosol | 4.1.1.36 | WP_069988790.1 | -
Pantetheine-phosphate adenylyltransferase | ATP + H+ + Pantetheine 4'-phosphate → Dephospho-CoA + Diphosphate | cytosol | 2.7.7.3 | WP_069986959.1 | -
Dephospho-CoA kinase | ATP + Dephospho-CoA → ADP + CoA + H+ | cytosol | 2.7.1.24 | WP_069987290.1 | -
Riboflavin kinase | ATP + Riboflavin → ADP + FMN + H+ | cytosol | 2.7.1.26 | WP_069987326.1 | -
FMN adenylyltransferase | ATP + FMN + H+ → FAD + Diphosphate | cytosol | 2.7.7.2 | WP_069987326.1 | -
Ribosylnicotinamide kinase | ATP + N Ribosylnicotinamide C11H15N2O5 → ADP + H+ + NMN | cytosol | 2.7.1.22 | WP_069987524.1 | -
5'-deoxyadenosine nuclosidase | 5'-Deoxyadenosine + H2O → 5'-deoxyribose + Adenine | cytosol | - | - | -
Biotin synthase | [2Fe-2S] iron-sulfur cluster + S-Adenosyl-L-methionine + Dethiobiotin → [2Fe-1S] desulfurated iron-sulfur cluster + Biotin + 5'-Deoxyadenosine + H+ + L-Methionine | cytosol | - | - | -
ISC [2Fe-2S] regeneration | [2Fe-1S] desulfurated iron-sulfur cluster + IscS with bound sulfur + IscU scaffold protein → 4 H+ + IscS sulfur acceptor protein + IscU with bound [2Fe-2S] cluster | cytosol | - | (WP_069987041.1 and WP_069987144.1) or (WP_069987144.1 and WP_069987459.1) | -
ISC Cysteine desulfuration | L-Cysteine + IscS sulfur acceptor protein → L-Alanine + IscS with bound sulfur | cytosol | - | WP_069987041.1 or WP_069987459.1 | -
ISC [2Fe-2S] Transfer | 4 H+ + IscU with bound [2Fe-2S] cluster → [2Fe-2S] iron-sulfur cluster + IscU scaffold protein | cytosol | - | (WP_069987041.1 and WP_069987144.1) or (WP_069987144.1 and WP_069987459.1) | -

Genes: WP_069989073.1, WP_083256472.1, WP_069988504.1, WP_069988179.1, WP_069989491.1, WP_069987036.1, WP_069986876.1, WP_069988934.1, WP_069987229.1, WP_069987535.1, WP_069989097.1, WP_069988159.1, WP_069988996.1, WP_069988249.1, WP_083256314.1, WP_069988525.1, WP_069987290.1, WP_069989025.1, WP_069988994.1, WP_069987490.1, WP_069987326.1, WP_069988083.1, WP_069987115.1, WP_069987314.1, WP_069987089.1, WP_069987312.1, WP_069988130.1, WP_069987041.1, WP_069987144.1, WP_069987459.1, WP_069987083.1, WP_069989023.1, WP_069987244.1, WP_069987245.1, WP_069988718.1, WP_069988992.1, WP_069987346.1, WP_069987211.1, WP_069989349.1, WP_069987034.1, WP_069987077.1, WP_069986896.1, WP_069986891.1, WP_069988357.1, WP_069988790.1, WP_069986959.1, WP_069989078.1, WP_069987524.1, WP_069988935.1, WP_069987458.1, WP_069988002.1, WP_069987313.1, WP_069989027.1

Subsystem: Cofactor and Prosthetic Group Biosynthesis